AGORA2 Bifidobacterium sp MSTE12: Purine synthesis
Organism: Bifidobacterium sp MSTE12
11 reactions and 10 genes.

reaction | equation | compartment | EC | gene rule | PMID
adenylsuccinate lyase | N6-(1,2-Dicarboxyethyl)-AMP <=> AMP + Fumarate | cytosol | 4.3.2.2 | HMPREF1494_RS03020 | -
adenylosuccinate lyase | (S)-2-[5-Amino-1-(5-phospho-D-ribosyl)imidazole-4-carboxamido]succinate <=> 5-Amino-1-(5-Phospho-D-ribosyl)imidazole-4-carboxamide + Fumarate | cytosol | 4.3.2.2 | HMPREF1494_RS03020 | -
Phosphoribosylaminoimidazolecarboxamide Formyltransferase | 10-Formyltetrahydrofolate + 5-Amino-1-(5-Phospho-D-ribosyl)imidazole-4-carboxamide <=> 5-Formamido-1-(5-phospho-D-ribosyl)imidazole-4-carboxamide + 5,6,7,8-Tetrahydrofolate | cytosol | 2.1.2.3 | HMPREF1494_RS07935 and HMPREF1494_RS07935 | -
IMP Cyclohydrolase | H2O + IMP <=> 5-Formamido-1-(5-phospho-D-ribosyl)imidazole-4-carboxamide | cytosol | 2.1.2.3, 3.5.4.10 | HMPREF1494_RS07935 and HMPREF1494_RS07935 | -
Glutamine Phosphoribosyldiphosphate Amidotransferase | L-glutamine + H2O + 5-Phospho-alpha-D-ribose 1-diphosphate => L-glutamate + Diphosphate + 5-Phospho-beta-D-ribosylamine | cytosol | 2.4.2.14 | HMPREF1494_RS02535 | -
phosphoribosylglycinamide synthetase | ATP + Glycine + 5-Phospho-beta-D-ribosylamine => ADP + N1-(5-Phospho-D-ribosyl)glycinamide + H+ + phosphate | cytosol | 6.3.4.13 | HMPREF1494_RS02525 | -
GAR transformylase-T | ATP + Formate + N1-(5-Phospho-D-ribosyl)glycinamide => ADP + N2-Formyl-N1-(5-phospho-D-ribosyl)glycinamide + H+ + phosphate | cytosol | 2.1.2.- | HMPREF1494_RS02565 | -
Phosphoribosylformylglycinamidine Synthase | ATP + N2-Formyl-N1-(5-phospho-D-ribosyl)glycinamide + L-glutamine + H2O => ADP + 2-(Formamido)-N1-(5-phospho-D-ribosyl)acetamidine + L-glutamate + H+ + phosphate | cytosol | 6.3.5.3 | unknown gene and HMPREF1494_RS02555 and HMPREF1494_RS02555 | -
phosphoribosylaminoimidazole synthase | ATP + 2-(Formamido)-N1-(5-phospho-D-ribosyl)acetamidine => ADP + 5-amino-1-(5-phospho-D-ribosyl)imidazole + 2 H+ + phosphate | cytosol | 6.3.3.1 | HMPREF1494_RS02530 | -
Phosphoribosylaminoimidazole carboxylase | 5-amino-1-(5-phospho-D-ribosyl)imidazole + ATP + Bicarbonate => 5-amino-1-(5-phospho-D-ribosyl)imidazole-4-carboxylate + ADP + H+ + phosphate | cytosol | 4.1.1.21 | HMPREF1494_RS02510 and HMPREF1494_RS02505 | -
phosphoribosylaminoimidazolesuccinocarboxamide synthase | 5-amino-1-(5-phospho-D-ribosyl)imidazole-4-carboxylate + L-aspartate + ATP => (S)-2-[5-Amino-1-(5-phospho-D-ribosyl)imidazole-4-carboxamido]succinate + ADP + H+ + phosphate | cytosol | 6.3.2.6 | HMPREF1494_RS02560 | -